E. coli iJR904 (bioasp/meneco-pp): Threonine and Lysine Metabolism
Organism: an organism or community that the file does not name
13 reactions.
The model file names no subsystems; reactions are grouped by the subsystem or pathway that their identifiers have in BiGG, VMH, KEGG or MetaCyc, so a group may be only a fragment of its pathway.

- asp-L + ATP C10H12N5O13P3 ⇌ ADP C10H12N5O10P2 + 4-Phospho-L-aspartate in the cytosol. Aspartate kinase (EC 2.7.2.4), no gene assigned.
- athr-L + NADP+ ⇌ L-2-Amino-3-oxobutanoate + H+ + NADPH in the cytosol. L-allo-threonine dehydrogenase (EC 1.1.1.381), no gene assigned.
- L-2-Amino-3-oxobutanoate + H+ → CO2 + Aminoacetone in the cytosol. L-2-amino-3-oxobutanoate decarboxylation (spontaneous) (EC 1.1.1.381), no gene assigned.
- Aminoacetone + H+ + NADH ⇌ 1-Aminopropan-2-ol + NAD+ in the cytosol. Aminopropanol dehydrogenase reversible (EC 1.1.1.75, 2.3.1.37), no gene assigned.
- L-Aspartate 4-semialdehyde + Pyruvate → 2,3-Dihydrodipicolinate + H+ + 2 H2O in the cytosol. Dihydrodipicolinate synthase, no gene assigned.
- 2,3-Dihydrodipicolinate + H+ + NADPH → NADP+ + 2,3,4,5-Tetrahydrodipicolinate in the cytosol. Dihydrodipicolinate reductase (NADPH) (EC 1.3.1.26), no gene assigned.
- ATP C10H12N5O13P3 + hom-L → ADP C10H12N5O10P2 + H+ + O-Phospho-L-homoserine in the cytosol. Homoserine kinase (EC 2.7.1.39), no gene assigned.
- H2O + O-Phospho-L-homoserine → thr-L + Phosphate in the cytosol. Threonine synthase (EC 4.2.3.1), no gene assigned.
- H2O + L-Threonine O-3-phosphate → Phosphate + thr-L in the periplasm. Phospho-L-threonine phosphatase (periplasmic) (EC 3.1.3), no gene assigned.
- H2O + N-Succinyl-LL-2,6-diaminoheptanedioate → Succinate + 26dap-LL in the cytosol. Succinyl-diaminopimelate desuccinylase (EC 3.5.1.18), no gene assigned.
- 26dap-LL ⇌ Meso-2,6-Diaminoheptanedioate in the cytosol. Diaminopimelate epimerase (EC 5.1.1.7), no gene assigned.
- Meso-2,6-Diaminoheptanedioate + H+ → CO2 + lys-L in the cytosol. Diaminopimelate decarboxylase (EC 4.1.1.20), no gene assigned.
- 2-Oxoglutarate + N-Succinyl-LL-2,6-diaminoheptanedioate ⇌ glu-L + N-Succinyl-2-L-amino-6-oxoheptanedioate in the cytosol. Succinyldiaminopimelate transaminase (EC 2.6.1.17), no gene assigned.